Cardiolipin Biosynthesis CL(14:0/18:2(9Z,12Z)/18:1(9Z)/18:1(9Z)) (PW765226)

Organism: Escherichia coli
Category: Metabolic

Summary:
Phospholipids are membrane components in E. coli. The major phospholipids of E. coli are phosphatidylethanolamine, phosphatidylglycerol, and cardiolipin. All phospholipids contain sn-glycerol-3-phosphate esterified with fatty acids at the sn-1 and sn-2 positions. The reaction starts from a glycerone phosphate (dihydroxyacetone phosphate) produced in glycolysis. The glycerone phosphate is transformed into an sn-glycerol 3-phosphate (glycerol 3 phosphate) by NADPH-driven glycerol-3-phosphate dehydrogenase. sn-Glycerol 3-phosphate is transformed to a 1-acyl-sn-glycerol 3-phosphate (lysophosphatidic acid). This can be achieved by an sn-glycerol-3-phosphate acyltransferase that interacts either with a long-chain acyl-CoA or with an acyl-[acp]. The 1-acyl-sn-glycerol 3-phosphate is transformed into a 1,2-diacyl-sn-glycerol 3-phosphate (phosphatidic acid) through a 1-acylglycerol-3-phosphate O-acyltransferase. This compound is then converted into a CPD-diacylglycerol through a CTP phosphatidate cytididyltransferase. CPD-diacylglycerol can be transformed either into an L-1-phosphatidylserine or an L-1-phosphatidylglycerol-phosphate through a phosphatidylserine synthase or a phosphatidylglycerophosphate synthase, respectively. The L-1-phosphatidylserine transforms into L-1-phosphatidylethanolamine through a phosphatidylserine decarboxylase. On the other hand, L-1-phosphatidylglycerol-phosphate gets transformed into an L-1-phosphatidyl-glycerol through a phosphatidylglycerophosphatase. These 2 products combine to produce a cardiolipin and an ethanolamine. The L-1 phosphatidyl-glycerol can also interact with cardiolipin synthase resulting in a glycerol and a cardiolipin.

References:
PMID 26443744